Lactobacillus crispatus strain PSS7772C (Tjmoutinho/Lactobacillus): Porphyrin and chlorophyll metabolism
Organism: Lactobacillus crispatus
24 reactions and 1 gene.
The model file names no subsystems; reactions are grouped by the subsystem or pathway that their identifiers have in BiGG, VMH, KEGG or MetaCyc, so a group may be only a fragment of its pathway.

1. L-Glutamate:tRNA(Glu) ligase (AMP-forming), EC 6.1.1.17, 6.1.1.24
   ATP + L-Glutamate + tRNA-Glu -> PPi + AMP + H+ + L-Glutamyl-tRNA-Glu  (cytosol)
   Genes: 47770__SBML_DOT$SBML_DOT__peg_._1721

2. Nicotinate-nucleotide:dimethylbenzimidazole phospho-D-ribosyltransferase, EC 2.4.2.21
   Nicotinate ribonucleotide + Dimethylbenzimidazole -> H+ + Niacin + alpha-Ribazole 5'-phosphate  (cytosol)

3. alpha-ribazole 5-phosphate phosphatase, EC 3.1.3.73
   H2O + alpha-Ribazole 5'-phosphate -> Phosphate + alpha-Ribazole  (cytosol)

4. Adenosylcobalamin 5'-phosphate synthase, EC 2.7.8.26
   alpha-Ribazole + Adenosylcobinamide-GDP -> H+ + GMP + Calomide  (cytosol)

5. ATP:cobinamide Cobeta-adenosyltransferase, EC 2.5.1.17
   ATP + H+ + Cobinamide -> Triphosphate + Adenosyl cobinamide  (cytosol)

6. ATP:cob(I)yrinic acid-a,c-diamide Cobeta-adenosyltransferase, EC 2.5.1.17
   Triphosphate + Adenosyl cobyrinate diamide -> ATP + H+ + Cob(I)yrinate diamide  (cytosol)

7. adenosylcobinamide amidohydrolase, EC 3.5.1.90
   H2O + Adenosyl cobinamide -> 1-Aminopropan-2-ol + Adenosylcobyric acid  (cytosol)

8. adenosylcobyric acid synthase (glutamine-hydrolysing), EC 6.3.5.10
   4 ADP + 4 Phosphate + 4 L-Glutamate + 4 H+ + Adenosylcobyric acid -> 4 H2O + 4 ATP + 4 L-Glutamine + Adenosyl cobyrinate diamide  (cytosol)

9. rxn04413, EC 2.7.1.156
   GTP + Adenosyl cobinamide -> GDP + H+ + Adenosyl cobinamide phosphate  (cytosol)

10. Adenosyl cobinamide phosphate guanyltransferase, EC 2.7.7.62
   GTP + Adenosyl cobinamide phosphate -> PPi + H+ + Adenosylcobinamide-GDP  (cytosol)

11. precorrin-6A reductase, EC 1.3.1.54
   NADP + Cobalt-precorrin 6B -> NADPH + H+ + Cobalt-precorrin 6  (cytosol)

12. cobyrinate:L-glutamine amido-ligase (ADP-forming), EC 6.3.5.11
   2 ADP + 2 Phosphate + 2 L-Glutamate + 2 H+ + Cob(II)yrinate diamide -> 2 H2O + 2 ATP + 2 L-Glutamine + Cobyrinate  (cytosol)

13. precorrin-8X methylmutase, EC 5.4.1.2, 5.4.99.60
   Cobyrinate -> 2 H+ + Cobalt-precorrin 8  (cytosol)

14. protoheme ferro-lyase (protoporphyrin-forming), EC 4.99.1.1
   Heme + 2 H+ -> Protoporphyrin + Fe2+  (cytosol)

15. Protoporphyrinogen-IX:oxygen oxidoreductase, EC 1.3.3.4
   6 H2O + 2 Protoporphyrin -> 3 O2 + 2 ProtoporphyrinogenIX  (cytosol)

16. Coproporphyrinogen:oxygen oxidoreductase(decarboxylating), EC 1.3.3.3
   2 H2O + 2 CO2 + ProtoporphyrinogenIX -> O2 + 2 H+ + CoproporphyrinogenIII  (cytosol)

17. Uroporphyrinogen-III carboxy-lyase, EC 4.1.1.37
   4 CO2 + CoproporphyrinogenIII -> 4 H+ + UroporphyrinogenIII  (cytosol)

18. S-Adenosyl-L-methionine:uroporphyrin-III C-methyltransferase, EC 2.1.1.107
   2 S-Adenosyl-L-methionine + UroporphyrinogenIII -> 2 S-Adenosyl-homocysteine + H+ + Precorrin 2  (cytosol)

19. cobalt-precorrin-4 methyltransferase, EC 2.1.1.133
   S-Adenosyl-homocysteine + H+ + Cobalt-precorrin 5 -> S-Adenosyl-L-methionine + Cobalt-precorrin 4  (cytosol)

20. precorrin-3B C17-methyltransferase, EC 2.1.1.131
   S-Adenosyl-homocysteine + Cobalt-precorrin 4 -> S-Adenosyl-L-methionine + Cobalt-precorrin 3  (cytosol)

21. S-Adenosyl-L-methionine:uroporphyrin-III C-methyltransferase, EC 1.3.1.76
   NAD + Precorrin 2 -> NADH + 2 H+ + Sirohydrochlorin  (cytosol)

22. S-Adenosyl-L-methionine:uroporphyrin-III C-methyltransferase, EC 4.99.1.4
   Sirohydrochlorin + Fe2+ -> 2 H+ + Siroheme  (cytosol)

23. sirohydrochlorin cobalt-lyase, EC 4.99.1.3
   2 H+ + Cobalt-precorrin 2 -> Co2+ + Sirohydrochlorin  (cytosol)

24. Fe(II):oxygen oxidoreductase, EC 1.16.3.1
   2 H2O + 4 fe3 -> O2 + 4 H+ + 4 Fe2+  (cytosol)